Tryptophan metabolism in Bacillus cereus 03BB108
Subsystem of AGORA2 Bacillus cereus 03BB108, a genome-scale metabolic model of Bacillus cereus 03BB108, version 2.01. It holds 21 reactions and 43 genes.

reaction | equation | compartment | EC | gene rule | PMID
Acetyl Coenzyme A C-Acetyltransferase | 2 Acetyl-CoA ⇌ Acetoacetyl-CoA + CoA | cytosol | 2.3.1.9 | AK40_RS23795 or (AK40_RS14935 or AK40_RS16930 or AK40_RS22165) or (WP_000047981.1 or AK40_RS22165 or AK40_RS16930 or WP_000552083.1 or AK40_RS14935 or WP_001077984.1 or WP_001206335.1) | -
2-Aminomuconate Reductase | 2-aminomuconate(2-) + H2O + H+ + NADPH → 2-oxoadipate(2-) + NADP+ + Ammonium | cytosol | 1.5.1.- | WP_000259550.1 | -
anthranilate synthase | chorismate + L-glutamine → anthranilate + L-glutamate + H+ + Pyruvate | cytosol | 4.1.3.27 | (AK40_RS30925 and AK40_RS30930) or AK40_RS08570 | -
anthranilate phosphoribosyltransferase | anthranilate + 5-Phospho-alpha-D-ribose 1-diphosphate → Diphosphate + N-(5-Phospho-D-ribosyl)anthranilate | cytosol | 2.4.2.18 | AK40_RS30935 or WP_001995649.1 | -
phosphoribosylanthranilate isomerase | N-(5-Phospho-D-ribosyl)anthranilate ⇌ 1-(2-Carboxyphenylamino)-1-deoxy-D-ribulose 5-phosphate | cytosol | 5.3.1.24 | AK40_RS30945 | -
indole-3-glycerol-phosphate synthase | 1-(2-Carboxyphenylamino)-1-deoxy-D-ribulose 5-phosphate + H+ → C-(3-Indolyl)-glycerol 3-phosphate + CO2 + H2O | cytosol | 4.1.1.48 | AK40_RS30940 | -
tryptophan synthase (indoleglycerol phosphate) | C-(3-Indolyl)-glycerol 3-phosphate + L-serine → Glyceraldehyde 3-phosphate + H2O + L-tryptophan | cytosol | 4.2.1.20 | (AK40_RS30955 and AK40_RS30950) or AK40_RS19250 | -
(1S,2R)-1-C-(indol-3-yl)glycerol 3-phosphate | C-(3-Indolyl)-glycerol 3-phosphate ⇌ Glyceraldehyde 3-phosphate + Indole | cytosol | 4.2.1.20 | (AK40_RS30955 and AK40_RS30950) or AK40_RS19250 | -
tryptophan synthase (indole) | Indole + L-serine → H2O + L-tryptophan | cytosol | 4.2.1.122, 4.2.1.20 | (AK40_RS30950 and AK40_RS30955) or AK40_RS19250 | -
Tryptophan 2-monooxygenase | O2 + L-tryptophan → CO2 + H2O + Indole-3-acetamide | cytosol | 1.13.12.3 | AK40_RS06945 or AK40_RS06485 | -
L-Tryptophan:Oxygen 2, 3-Oxidoreductase (Decyclizing) | O2 + L-tryptophan → N-formyl-L-kynurenine | cytosol | 1.13.11.11, 1.13.11.52 | (WP_000661967.1 or AK40_RS10580) or (AK40_RS10580 or WP_000661967.1) | -
N-Formyl-L-Kynurenine Amidohydrolase | N-formyl-L-kynurenine + H2O → L-kynurenine + Formate + H+ | cytosol | 3.5.1.9 | (AK40_RS26695 or AK40_RS10585) or WP_000858063.1 | -
anthranilate synthase 2 | chorismate + Ammonium → anthranilate + H2O + H+ + Pyruvate | cytosol | 4.1.3.27 | (AK40_RS30925 and AK40_RS30930) or AK40_RS08570 | -
5-(2-Formylethyl)-4,6-dihydroxypicolinate: NADP+ Oxidoreductase | 5-(beta-Formylethyl)-4,6-dihydroxypicolinate + H2O + NADP+ ⇌ 5-(beta-Carboxyethyl)-4,6-dihydroxypicolinate + 2 H+ + NADPH | cytosol | - | AK40_RS08970 or WP_001290630.1 or AK40_RS15770 or WP_000414849.1 | -
5-(2-Formylethyl)-4,6-dihydroxypicolinate: NAD+ Oxidoreductase | 5-(beta-Formylethyl)-4,6-dihydroxypicolinate + H2O + NAD+ ⇌ 5-(beta-Carboxyethyl)-4,6-dihydroxypicolinate + 2 H+ + NADH | cytosol | - | AK40_RS08970 or AK40_RS15770 or WP_000414849.1 or WP_001290630.1 | -
3-Hydroxy-L-Kynurenine Hydrolase | H2O + 3-hydroxy-L-kynurenine → 3-hydroxyanthranilate + L-alanine | cytosol | 3.7.1.3 | WP_000276268.1 or AK40_RS10590 | -
3-Hydroxyanthranilate 3, 4-Dioxygenase | 3-hydroxyanthranilate + O2 → cis,cis-2-amino-3-(3-oxoprop-1-enyl)but-2-enedioate + H+ | cytosol | 1.13.11.6 | (AK40_RS07200 or WP_000047733.1) or (AK40_RS07200 or WP_000047733.1) | -
Picolinic Acid Decarboxylase | cis,cis-2-amino-3-(3-oxoprop-1-enyl)but-2-enedioate + H+ → 2-aminomuconate 6-semialdehyde(1-) + CO2 | cytosol | 4.1.1.45 | WP_000108802.1 | -
Quinolinate Synthase (Eukaryotic) | cis,cis-2-amino-3-(3-oxoprop-1-enyl)but-2-enedioate → H2O + H+ + quinolinate(2-) | cytosol | - | WP_000047733.1 or AK40_RS07200 | -
Catalase | 2 3-hydroxyanthranilate + 4 O2 → Cinnavalininate + 2 Hydrogen peroxide + 4 H+ + 2 superoxide | cytosol | 1.11.1.6 | WP_000504376.1 or AK40_RS11885 or AK40_RS28985 or WP_001069157.1 or AK40_RS30510 or WP_000500345.1 | -
serotonin O-methyltransferase | 5-Methyltetrahydrofolate + Serotonin ⇌ 5-Methoxytryptamine + H+ + 5,6,7,8-Tetrahydrofolate | cytosol | - | AK40_RS30785 or WP_000444380.1 | -